The Consensus Genome-Scale Metabolic Model of Yeast (hongzhonglu/digital_cell_course): Butanoate metabolism
Organism: Saccharomyces cerevisiae S288C
6 reactions and 5 genes.

reaction | equation | compartment | EC | gene rule | PMID
(R,R)-butanediol dehydrogenase | (R,R)-2,3-butanediol + NAD <=> (R)-acetoin + H+ + NADH | cytoplasm | 1.1.1.4 | BDH1 [YAL060W] | -
acetaldehyde condensation | 2 acetaldehyde => (R)-acetoin | cytoplasm | 4.1.1.-, 4.1.1.1, 4.1.1.43, 4.1.1.74 | PDC6 [YGR087C] or PDC1 [YLR044C] or PDC5 [YLR134W] | 12902239
(R)-Acetoin:NAD+ oxidoreductase | H+ + NADH + diacetyl => (R)-acetoin + NAD | cytoplasm | 1.1.1.303 | BDH2 [YAL061W] | -
Probable diacetyl reductase [(R)-acetoin forming] 2 (EC 1.1.1.303) | NAD [nucleus] + (R)-acetoin [nucleus] <=> H+ [cytoplasm] + diacetyl [nucleus] + NADH [nucleus] | several | 1.1.1.303 | BDH2 [YAL061W] | -
Acetoacetate:CoA ligase (AMP-forming) | ATP + CoA + acetoacetate => acetoacetyl-CoA + AMP + diphosphate | cytoplasm | 6.2.1.16 | - | -
meso-2,3-butanediol dehydrogenase | NAD + meso-2,3-butanediol <=> H+ + NADH + acetoin | cytoplasm | 1.1.1.- | BDH2 [YAL061W] or BDH1 [YAL060W] | -

Genes: BDH1, PDC6, PDC1, PDC5, BDH2